Fatty acid biosynthesis in Salmonella enteritidis PT4 (strain P125109)
Subsystem of Path2Models BMID000000140322, a genome-scale metabolic model of Salmonella enteritidis PT4 (strain P125109). It holds 43 reactions and 14 genes.
The model assigns no subsystems; reactions are grouped by the KEGG pathway of their KEGG reaction, so a group may be only a fragment of its pathway. Arrows are two-way because the pipeline did not curate directions.

reaction | equation | compartment | EC | gene rule | PMID
R07765 | H(+) + NADH(2-) + (2E)-Octadecenoyl-[acp] <-> Octadecanoyl-[acyl-carrier protein] + NAD(+) | intracellular | 1.3.1.93 | SEN1332 | -
Hexadecanoyl-[acyl-carrier protein]:malonyl-CoA C-acyltransferase(decarboxylating, oxoacyl- and enoyl-reducing) | H(+) + NADH(2-) + trans-Hexadec-2-enoyl-[acp] <-> NAD(+) + palmitoyl-[acyl-carrier protein] | intracellular | 1.3.1.9, 2.3.1.86 | SEN1332 | -
R07762 | CO(2) + 3-Oxostearoyl-[acp] + holo-[acyl-carrier protein] <-> carboxyacetyl-[acyl-carrier protein] + palmitoyl-[acyl-carrier protein] | intracellular | 2.3.1.179, 2.3.1.199, 2.3.1.41 | SEN1852 or SEN2360 | -
Hexadecanoyl-[acyl-carrier protein:malonyl-CoA C-acyltransferase(decarboxylating, oxoacyl- and enoyl-reducing and thioester-hydrolysing) | H(+) + trans-Hexadec-2-enoyl-[acp] + NADPH <-> NADP(+) + palmitoyl-[acyl-carrier protein] | intracellular | 1.3.1.10, 2.3.1.85 | SEN1332 | -
R07763 | H(+) + 3-Oxostearoyl-[acp] + NADPH <-> 3-Hydroxyoctadecanoyl-[acp] + NADP(+) | intracellular | 1.1.1.100 | SEN1854 | -
R07764 | H2O + (2E)-Octadecenoyl-[acp] <-> 3-Hydroxyoctadecanoyl-[acp] | intracellular | 4.2.1.134 | SEN0234 | -
(3R)-3-Hydroxypalmitoyl-[acyl-carrier-protein]:NADP+ oxidoreductase | H(+) + 3-oxopalmitoyl-[acyl-carrier protein] + NADPH <-> (3R)-3-Hydroxypalmitoyl-[acyl-carrier protein] + NADP(+) | intracellular | 1.1.1.100, 2.3.1.85, 2.3.1.86 | SEN1854 | -
(3R)-3-Hydroxypalmitoyl-[acyl-carrier-protein] hydro-lyase | H2O + trans-Hexadec-2-enoyl-[acp] <-> (3R)-3-Hydroxypalmitoyl-[acyl-carrier protein] | intracellular | 2.3.1.85, 2.3.1.86, 4.2.1.59, 4.2.1.61 | SEN0234 or SEN0932 | -
(3R)-3-Hydroxytetradecanoyl-[acyl-carrier-protein]:NADP+ oxidoreductase | H(+) + 3-Oxotetradecanoyl-[acp] + NADPH <-> (3R)-3-Hydroxytetradecanoyl-[acyl-carrier protein] + NADP(+) | intracellular | 1.1.1.100, 2.3.1.85, 2.3.1.86 | SEN1854 | -
(3R)-3-Hydroxypalmitoyl-[acyl-carrier-protein] hydro-lyase | H2O + trans-Tetradec-2-enoyl-[acp] <-> (3R)-3-Hydroxytetradecanoyl-[acyl-carrier protein] | intracellular | 2.3.1.85, 2.3.1.86, 4.2.1.59, 4.2.1.61 | SEN0234 or SEN0932 | -
(3R)-3-Hydroxydodecanoyl-[acyl-carrier-protein]:NADP+ oxidoreductase | H(+) + 3-Oxododecanoyl-[acp] + NADPH <-> (R)-3-Hydroxydodecanoyl-[acp] + NADP(+) | intracellular | 1.1.1.100, 2.3.1.85, 2.3.1.86 | SEN1854 | -
(3R)-3-Hydroxybutanoyl-[acyl-carrier-protein] hydro-lyase | H2O + trans-Dodec-2-enoyl-[acp] <-> (R)-3-Hydroxydodecanoyl-[acp] | intracellular | 2.3.1.85, 2.3.1.86, 4.2.1.58, 4.2.1.59, 4.2.1.60, 4.2.1.61 | SEN0234 or SEN0932 | -
(3R)-3-Hydroxydecanoyl-[acyl-carrier-protein]:NADP+ oxidoreductase | H(+) + 3-Oxodecanoyl-[acp] + NADPH <-> (3R)-3-Hydroxydecanoyl-[acyl-carrier protein] + NADP(+) | intracellular | 1.1.1.100, 2.3.1.85, 2.3.1.86 | SEN1854 | -
(3R)-3-Hydroxybutanoyl-[acyl-carrier-protein] hydro-lyase | H2O + trans-Dec-2-enoyl-[acp] <-> (3R)-3-Hydroxydecanoyl-[acyl-carrier protein] | intracellular | 2.3.1.85, 2.3.1.86, 4.2.1.58, 4.2.1.59, 4.2.1.60, 4.2.1.61 | SEN0234 or SEN0932 | -
(3R)-3-Hydroxyoctanoyl-[acyl-carrier-protein]:NADP+ oxidoreductase | H(+) + 3-Oxooctanoyl-[acp] + NADPH <-> (3R)-3-Hydroxyoctanoyl-[acyl-carrier protein] + NADP(+) | intracellular | 1.1.1.100, 2.3.1.85, 2.3.1.86 | SEN1854 | -
(3R)-3-Hydroxybutanoyl-[acyl-carrier-protein] hydro-lyase | H2O + trans-Oct-2-enoyl-[acp] <-> (3R)-3-Hydroxyoctanoyl-[acyl-carrier protein] | intracellular | 2.3.1.85, 2.3.1.86, 4.2.1.58, 4.2.1.59, 4.2.1.61 | SEN0234 or SEN0932 | -
(3R)-3-Hydroxyhexanoyl-[acyl-carrier-protein]:NADP+ oxidoreductase | H(+) + 3-Oxohexanoyl-[acp] + NADPH <-> (R)-3-Hydroxyhexanoyl-[acp] + NADP(+) | intracellular | 1.1.1.100, 2.3.1.85, 2.3.1.86 | SEN1854 | -
(3R)-3-Hydroxybutanoyl-[acyl-carrier-protein] hydro-lyase | H2O + trans-Hex-2-enoyl-[acp] <-> (R)-3-Hydroxyhexanoyl-[acp] | intracellular | 2.3.1.85, 2.3.1.86, 4.2.1.58, 4.2.1.59 | SEN0234 or SEN0932 | -
(3R)-3-Hydroxybutanoyl-[acyl-carrier protein]:NADP+ oxidoreductase | H(+) + acetoacetyl-[acyl-carrier protein] + NADPH <-> NADP(+) + (3R)-3-Hydroxybutanoyl-[acyl-carrier protein] | intracellular | 1.1.1.100, 2.3.1.85, 2.3.1.86 | SEN1854 | -
(3R)-3-Hydroxybutanoyl-[acyl-carrier-protein] hydro-lyase | H2O + But-2-enoyl-[acyl-carrier protein] <-> (3R)-3-Hydroxybutanoyl-[acyl-carrier protein] | intracellular | 4.2.1.58, 4.2.1.59 | SEN0234 or SEN0932 | -
Tetradecanoyl-[acyl-carrier protein]:malonyl-CoA C-acyltransferase(decarboxylating, oxoacyl- and enoyl-reducing and thioester-hydrolysing) | H(+) + trans-Tetradec-2-enoyl-[acp] + NADPH <-> NADP(+) + myristoyl-[acyl-carrier protein] | intracellular | 1.3.1.10, 2.3.1.85 | SEN1332 | -
Tetradecanoyl-[acyl-carrier protein]:malonyl-[acyl-carrier-protein] C-acyltransferase (decarboxylating) | CO(2) + 3-oxopalmitoyl-[acyl-carrier protein] + holo-[acyl-carrier protein] <-> carboxyacetyl-[acyl-carrier protein] + myristoyl-[acyl-carrier protein] | intracellular | 2.3.1.179, 2.3.1.180, 2.3.1.41, 2.3.1.85, 2.3.1.86 | SEN1852 or SEN2360 | -
Acyl-[acyl-carrier-protein]:malonyl-[acyl-carrier-protein] C-acyltransferase (decarboxylating) | acetyl-[acyl-carrier protein] + carboxyacetyl-[acyl-carrier protein] <-> acetoacetyl-[acyl-carrier protein] + CO(2) + holo-[acyl-carrier protein] | intracellular | 2.3.1.179, 2.3.1.180, 2.3.1.41, 2.3.1.85, 2.3.1.86 | SEN1856 or SEN2360 or SEN1852 | -
acetyl-CoA:[acyl-carrier-protein] S-acetyltransferase | CoA + acetyl-[acyl-carrier protein] <-> acetyl-CoA(4-) + holo-[acyl-carrier protein] | intracellular | 2.3.1.179, 2.3.1.180, 2.3.1.38, 2.3.1.41, 2.3.1.85, 2.3.1.86 | SEN1856 | -
dodecanoyl-[acyl-carrier-protein]:malonyl-[acyl-carrier-protein] C-acyltransferase (decarboxylating) | CO(2) + 3-Oxotetradecanoyl-[acp] + holo-[acyl-carrier protein] <-> carboxyacetyl-[acyl-carrier protein] + a dodecanoyl-[acp] | intracellular | 2.3.1.179, 2.3.1.180, 2.3.1.41, 2.3.1.85, 2.3.1.86 | SEN1852 or SEN2360 | -
Dodecanoyl-[acyl-carrier protein]:malonyl-CoA C-acyltransferase(decarboxylating, oxoacyl- and enoyl-reducing) | H(+) + NADH(2-) + trans-Dodec-2-enoyl-[acp] <-> a dodecanoyl-[acp] + NAD(+) | intracellular | 1.3.1.9, 2.3.1.86 | SEN1332 | -
Dodecanoyl-[acyl-carrier protein]: malonyl-CoA C-acyltransferase(decarboxylating, oxoacyl- and enoyl-reducing and thioester-hydrolysing) | H(+) + trans-Dodec-2-enoyl-[acp] + NADPH <-> NADP(+) + a dodecanoyl-[acp] | intracellular | 1.3.1.10, 2.3.1.85 | SEN1332 | -
Decanoyl-[acyl-carrier protein]:malonyl-CoA C-acyltransferase(decarboxylating, oxoacyl- and enoyl-reducing and thioester-hydrolysing) | H(+) + trans-Dec-2-enoyl-[acp] + NADPH <-> decanoyl-[acyl-carrier protein] + NADP(+) | intracellular | 1.3.1.10, 2.3.1.85 | SEN1332 | -
Decanoyl-[acyl-carrier protein]:malonyl-[acyl-carrier-protein] C-acyltransferase (decarboxylating) | CO(2) + 3-Oxododecanoyl-[acp] + holo-[acyl-carrier protein] <-> decanoyl-[acyl-carrier protein] + carboxyacetyl-[acyl-carrier protein] | intracellular | 2.3.1.179, 2.3.1.180, 2.3.1.41, 2.3.1.85, 2.3.1.86 | SEN1852 or SEN2360 | -
Decanoyl-[acyl-carrier protein]:malonyl-CoA C-acyltransferase(decarboxylating, oxoacyl- and enoyl-reducing) | H(+) + NADH(2-) + trans-Dec-2-enoyl-[acp] <-> decanoyl-[acyl-carrier protein] + NAD(+) | intracellular | 1.3.1.9, 2.3.1.86 | SEN1332 | -
Tetradecanoyl-[acyl-carrier protein]:malonyl-CoA C-acyltransferase(decarboxylating, oxoacyl- and enoyl-reducing) | H(+) + NADH(2-) + trans-Tetradec-2-enoyl-[acp] <-> myristoyl-[acyl-carrier protein] + NAD(+) | intracellular | 1.3.1.9, 2.3.1.86 | SEN1332 | -
Octanoyl-[acyl-carrier protein]:malonyl-CoA C-acyltransferase(decarboxylating, oxoacyl- and enoyl-reducing) | H(+) + NADH(2-) + trans-Oct-2-enoyl-[acp] <-> NAD(+) + octanoyl-[acyl-carrier protein] | intracellular | 1.3.1.9, 2.3.1.86 | SEN1332 | -
Hexanoyl-[acyl-carrier protein]:malonyl-CoA C-acyltransferase(decarboxylating, oxoacyl- and enoyl-reducing) | H(+) + NADH(2-) + trans-Hex-2-enoyl-[acp] <-> Hexanoyl-[acp] + NAD(+) | intracellular | 1.3.1.9, 2.3.1.86 | SEN1332 | -
hexanoyl-[acyl-carrier protein]:malonyl-[acyl-carrier-protein] C-acyltransferase (decarboxylating) | CO(2) + 3-Oxooctanoyl-[acp] + holo-[acyl-carrier protein] <-> carboxyacetyl-[acyl-carrier protein] + Hexanoyl-[acp] | intracellular | 2.3.1.179, 2.3.1.180, 2.3.1.41, 2.3.1.85, 2.3.1.86 | SEN1852 or SEN2360 | -
Hexanoyl-[acyl-carrier protein]:oxoacyl- and enoyl-reducing and thioester-hydrolysing) | H(+) + trans-Hex-2-enoyl-[acp] + NADPH <-> Hexanoyl-[acp] + NADP(+) | intracellular | 1.3.1.10, 2.3.1.85 | SEN1332 | -
Octanoyl-[acyl-carrier protein]:malonyl-CoA C-acyltransferase(decarboxylating, oxoacyl- and enoyl-reducing and thioester-hydrolysing) | H(+) + trans-Oct-2-enoyl-[acp] + NADPH <-> NADP(+) + octanoyl-[acyl-carrier protein] | intracellular | 1.3.1.10, 2.3.1.85 | SEN1332 | -
Butyryl-[acyl-carrier protein]:malonyl-CoA C-acyltransferase(decarboxylating, oxoacyl- and enoyl-reducing and thioester-hydrolysing) | H(+) + But-2-enoyl-[acyl-carrier protein] + NADPH <-> Butyryl-[acp] + NADP(+) | intracellular | 1.3.1.10 | SEN1332 | -
butyryl-[acyl-carrier protein]:malonyl-[acyl-carrier-protein] C-acyltransferase (decarboxylating) | CO(2) + 3-Oxohexanoyl-[acp] + holo-[acyl-carrier protein] <-> carboxyacetyl-[acyl-carrier protein] + Butyryl-[acp] | intracellular | 2.3.1.179, 2.3.1.180, 2.3.1.41, 2.3.1.85, 2.3.1.86 | SEN1852 or SEN2360 | -
Butyryl-[acyl-carrier protein]:malonyl-CoA C-acyltransferase(decarboxylating, oxoacyl- and enoyl-reducing) | H(+) + NADH(2-) + But-2-enoyl-[acyl-carrier protein] <-> Butyryl-[acp] + NAD(+) | intracellular | 1.3.1.9, 2.3.1.86 | SEN1332 | -
Octanoyl-[acyl-carrier protein]:malonyl-[acyl-carrier-protein] C-acyltransferase (decarboxylating) | CO(2) + 3-Oxodecanoyl-[acp] + holo-[acyl-carrier protein] <-> carboxyacetyl-[acyl-carrier protein] + octanoyl-[acyl-carrier protein] | intracellular | 2.3.1.179, 2.3.1.180, 2.3.1.41, 2.3.1.85, 2.3.1.86 | SEN1852 or SEN2360 | -
Malonyl-CoA:[acyl-carrier-protein] S-malonyltransferase | CoA + carboxyacetyl-[acyl-carrier protein] <-> malonyl-CoA(5-) + holo-[acyl-carrier protein] | intracellular | 2.3.1.0, 2.3.1.39, 2.3.1.85, 2.3.1.86 | SEN1855 | -
Acetyl-CoA:carbon-dioxide ligase (ADP-forming) | H(+) + malonyl-CoA(5-) + ADP + phosphate <-> acetyl-CoA(4-) + ATP + bicarbonate | intracellular | 6.4.1.2 | SEN0239 or SEN2348 or SEN3213 or SEN3214 | -
Palmitate:CoA ligase (AMP-forming) | diphosphate(3-) + AMP + palmitoyl-CoA <-> palmitate + CoA + ATP | intracellular | 6.2.1.12, 6.2.1.3 | SEN1219 or MetaCyc_GH9O_1395_MONOMER | -

Genes: SEN1332, SEN0234, SEN1852, SEN2360, SEN1854, SEN1856, SEN0932, SEN1855, SEN1219, MetaCyc_GH9O_1395_MONOMER, SEN0239, SEN2348, SEN3213, SEN3214